Phenylalanine, tyrosine and tryptophan biosynthesis in Desulfarculus baarsii (strain ATCC 33931 / DSM 2075 / VKM B-1802 / 2st14)
Subsystem of Path2Models BMID000000141744, a genome-scale metabolic model of Desulfarculus baarsii (strain ATCC 33931 / DSM 2075 / VKM B-1802 / 2st14). It holds 29 reactions and 41 genes.
The model assigns no subsystems; reactions are grouped by the KEGG pathway of their KEGG reaction, so a group may be only a fragment of its pathway. Arrows are two-way because the pipeline did not curate directions.

reaction | equation | compartment | EC | gene rule | PMID
L-serine hydro-lyase [adding 1-C-(indol-3-yl)glycerol 3-phosphate; L-tryptophan and glyceraldehyde-3-phosphate-forming] | H2O + D-glyceraldehyde 3-phosphate + L-tryptophan zwitterion <-> L-serine + (1S,2R)-1-C-(indol-3-yl)glycerol 3-phosphate(2-) | intracellular | 4.2.1.20 | Deba_0300 or Deba_0632 or Deba_0633 or MetaCyc_GH2J_310_MONOMER or MetaCyc_GH2J_645_MONOMER or MetaCyc_GH2J_646_MONOMER | -
(1S,2R)-1-C-(indol-3-yl)glycerol 3-phosphate D-glyceraldehyde-3-phosphate-lyase | indole + D-glyceraldehyde 3-phosphate <-> (1S,2R)-1-C-(indol-3-yl)glycerol 3-phosphate(2-) | intracellular | 4.1.2.8, 4.2.1.20 | Deba_0632 or MetaCyc_GH2J_310_MONOMER or MetaCyc_GH2J_645_MONOMER or MetaCyc_GH2J_646_MONOMER | -
1-(2-Carboxyphenylamino)-1-deoxy-D-ribulose-5-phosphate carboxy-lyase(cyclizing) | H(+) + 1-(2-carboxylatophenylamino)-1-deoxy-D-ribulose 5-phosphate(3-) <-> CO(2) + H2O + (1S,2R)-1-C-(indol-3-yl)glycerol 3-phosphate(2-) | intracellular | 4.1.1.48 | Deba_0635 or MetaCyc_GH2J_648_MONOMER | -
prephenate hydro-lyase (decarboxylating; phenylpyruvate-forming) | H(+) + prephenate <-> CO(2) + H2O + keto-phenylpyruvate | intracellular | 1.3.1.12, 4.2.1.51, 4.2.1.91 | Deba_0479 or MetaCyc_GH2J_490_MONOMER | -
L-arogenate hydro-lyase (decarboxylating; L-phenylalanine-forming) | H(+) + L-arogenate(1-) <-> CO(2) + H2O + L-phenylalanine | intracellular | 4.2.1.51, 4.2.1.91 | Deba_0479 | -
Prephenate:NADP+ oxidoreductase(decarboxylating) | CO(2) + 3-(4-hydroxyphenyl)pyruvate + NADPH <-> NADP(+) + prephenate | intracellular | 1.3.1.13, 1.3.1.43 | MetaCyc_GH2J_489_MONOMER | -
Shikimate:NADP+ 3-oxidoreductase | H(+) + NADPH + 3-Dehydroshikimate <-> NADP(+) + shikimate | intracellular | 1.1.1.25, 1.1.1.282 | Deba_3217 or MetaCyc_GH2J_3270_MONOMER | -
ATP:shikimate 3-phosphotransferase | H(+) + 3-phosphoshikimate + ADP <-> ATP + shikimate | intracellular | 2.7.1.71 | Deba_1852 or MetaCyc_GH2J_1884_MONOMER or MetaCyc_GH2J_3271_MONOMER | -
Shikimate:pyrroloquinoline-quinone 3-oxidoreductase | 3-Dehydroshikimate + pyrroloquinoline quinol(3-) <-> pyrroloquinoline quinone + shikimate | intracellular | 1.1.5.8, 1.1.99.25 | Deba_3217 | -
shikimate:NAD+ 3-oxidoreductase | H(+) + NADH(2-) + 3-Dehydroshikimate <-> shikimate + NAD(+) | intracellular | 1.1.1.-, 1.1.1.25, 1.1.1.282 | Deba_3217 | -
L-phenylalanine:NAD+ oxidoreductase (deaminating) | H2O + NAD(+) + L-phenylalanine <-> H(+) + NADH(2-) + NH4(+) + keto-phenylpyruvate | intracellular | 1.4.1.20, 1.4.1.9 | Deba_1734 or Deba_1979 or Deba_2712 | -
Prephenate:NAD+ oxidoreductase(decarboxylating) | prephenate + NAD(+) <-> NADH(2-) + CO(2) + 3-(4-hydroxyphenyl)pyruvate | intracellular | 1.3.1.12, 1.3.1.43, 1.3.1.52 | MetaCyc_GH2J_489_MONOMER | -
L-tyrosine:2-oxoglutarate aminotransferase | 2-oxoglutarate + L-tyrosine zwitterion <-> 3-(4-hydroxyphenyl)pyruvate + L-glutamate | intracellular | 2.6.1.1, 2.6.1.5, 2.6.1.57, 2.6.1.9 | Deba_1734 or Deba_1979 or Deba_2712 | -
L-Tyrosine:oxygen oxidoreductase (deaminating) | H(+) + H2O + dioxygen + L-tyrosine zwitterion <-> H(+) + NH4(+) + 3-(4-hydroxyphenyl)pyruvate + hydrogen peroxide | intracellular | 1.4.3.2 | Deba_1734 or Deba_1979 or Deba_2712 | -
L-tyrosine:pyruvate aminotransferase | pyruvate + L-tyrosine zwitterion <-> 3-(4-hydroxyphenyl)pyruvate + L-alanine zwitterion | intracellular | 2.6.1.58 | Deba_1734 or Deba_1979 or Deba_2712 | -
L-phenylalanine:pyruvate aminotransferase | pyruvate + L-phenylalanine <-> keto-phenylpyruvate + L-alanine zwitterion | intracellular | 2.6.1.58 | Deba_1734 or Deba_1979 or Deba_2712 | -
L-Phenylalanine:2-oxoglutarate aminotransferase | 2-oxoglutarate + L-phenylalanine <-> keto-phenylpyruvate + L-glutamate | intracellular | 2.6.1.1, 2.6.1.24, 2.6.1.42, 2.6.1.5, 2.6.1.57, 2.6.1.58, 2.6.1.60, 2.6.1.7, 2.6.1.9 | Deba_2712 or Deba_1734 or Deba_1979 or MetaCyc_GH2J_2014_MONOMER | -
Chorismate pyruvate-lyase (amino-accepting) | H(+) + anthranilate + pyruvate + L-glutamate <-> chorismate(2-) + L-glutamine zwitterion | intracellular | 4.1.3.27 | Deba_3185 or Deba_3213 or Deba_3214 or MetaCyc_GH2J_3238_MONOMER or MetaCyc_GH2J_3266_MONOMER or MetaCyc_GH2J_3267_MONOMER | -
5-O-(1-Carboxyvinyl)-3-phosphoshikimate phosphate-lyase (chorismate-forming) | chorismate(2-) + phosphate <-> 5-O-(1-carboxylatovinyl)-3-phosphonatoshikimate | intracellular | 4.2.3.5 | Deba_3219 or MetaCyc_GH2J_3272_MONOMER | -
Phosphoenolpyruvate:3-phosphoshikimate 5-O-(1-carboxyvinyl)-transferase | 3-phosphoshikimate + phosphoenolpyruvate <-> 5-O-(1-carboxylatovinyl)-3-phosphonatoshikimate + phosphate | intracellular | 2.5.1.19 | Deba_3216 or MetaCyc_GH2J_3269_MONOMER | -
chorismate pyruvate-lyase (amino-accepting; anthranilate-forming) | H(+) + anthranilate + H2O + pyruvate <-> NH4(+) + chorismate(2-) | intracellular | 4.1.3.27 | Deba_3185 or Deba_3213 or Deba_3214 | -
Chorismate pyruvatemutase | chorismate(2-) <-> prephenate | intracellular | 5.4.99.5 | Deba_0479 or MetaCyc_GH2J_489_MONOMER | -
L-Phenylalanine:oxygen oxidoreductase (deaminating) | H2O + dioxygen + L-phenylalanine <-> NH4(+) + keto-phenylpyruvate + hydrogen peroxide | intracellular | 1.4.3.2 | Deba_1734 or Deba_1979 or Deba_2712 | -
L-serine hydro-lyase (adding indole; L-tryptophan-forming) | H2O + L-tryptophan zwitterion <-> indole + L-serine | intracellular | 4.2.1.122, 4.2.1.20 | Deba_0300 or Deba_0633 or Deba_0632 or MetaCyc_GH2J_310_MONOMER or MetaCyc_GH2J_645_MONOMER or MetaCyc_GH2J_646_MONOMER | -
Phosphoenolpyruvate:D-erythrose-4-phosphate C-(1-carboxyvinyl)transferase (phosphate hydrolysing, 2-carboxy-2-oxoethyl-forming) | H2O + D-erythrose 4-phosphate(2-) + phosphoenolpyruvate <-> 7-phospho-2-dehydro-3-deoxy-D-arabino-heptonate + phosphate | intracellular | 2.5.1.54, 4.1.2.15 | Deba_0480 or Deba_3215 or MetaCyc_GH2J_1927_MONOMER or MetaCyc_GH2J_491_MONOMER or MetaCyc_GH2J_3268_MONOMER | -
2-Dehydro-3-deoxy-D-arabino-heptonate 7-phosphate phosphate-lyase (cyclyzing) | (-)-3-dehydroquinate + phosphate <-> 7-phospho-2-dehydro-3-deoxy-D-arabino-heptonate | intracellular | 4.2.3.4, 4.6.1.3 | MetaCyc_GH2J_3271_MONOMER | -
N-(5-Phospho-D-ribosyl)anthranilate:pyrophosphate phosphoribosyl-transferase | anthranilate + 5-phosphoribosyl diphosphate <-> diphosphate(3-) + N-(5-phosphonato-beta-D-ribosyl)anthranilate | intracellular | 2.4.2.18 | Deba_0636 or MetaCyc_GH2J_649_MONOMER | -
N-(5-Phospho-beta-D-ribosyl)anthranilate ketol-isomerase | N-(5-phosphonato-beta-D-ribosyl)anthranilate <-> 1-(2-carboxylatophenylamino)-1-deoxy-D-ribulose 5-phosphate(3-) | intracellular | 5.3.1.24 | Deba_0634 or MetaCyc_GH2J_647_MONOMER | -
3-Dehydroquinate hydro-lyase | H2O + 3-Dehydroshikimate <-> (-)-3-dehydroquinate | intracellular | 4.2.1.10 | Deba_3220 or MetaCyc_GH2J_3273_MONOMER | -

Genes: Deba_0300, Deba_0632, Deba_0633, MetaCyc_GH2J_310_MONOMER, MetaCyc_GH2J_645_MONOMER, MetaCyc_GH2J_646_MONOMER, Deba_1734, Deba_1979, Deba_2712, MetaCyc_GH2J_2014_MONOMER, Deba_0480, Deba_3215, MetaCyc_GH2J_1927_MONOMER, MetaCyc_GH2J_491_MONOMER, MetaCyc_GH2J_3268_MONOMER, Deba_3219, MetaCyc_GH2J_3272_MONOMER, Deba_0635, MetaCyc_GH2J_648_MONOMER, Deba_0634, MetaCyc_GH2J_647_MONOMER, Deba_0636, MetaCyc_GH2J_649_MONOMER, Deba_3185, Deba_3213, Deba_3214, MetaCyc_GH2J_3238_MONOMER, MetaCyc_GH2J_3266_MONOMER, MetaCyc_GH2J_3267_MONOMER, Deba_0479, MetaCyc_GH2J_489_MONOMER, MetaCyc_GH2J_490_MONOMER, Deba_3216, MetaCyc_GH2J_3269_MONOMER, Deba_1852, MetaCyc_GH2J_1884_MONOMER, MetaCyc_GH2J_3271_MONOMER, Deba_3217, MetaCyc_GH2J_3270_MONOMER, Deba_3220, MetaCyc_GH2J_3273_MONOMER